# De Novo Triacylglycerol Biosynthesis TG(8:0/13:0/10:0) (SMP0026887, PW027762)

Organism: Homo sapiens
Category: Metabolite Pathway / Metabolic

## Reactions
1. NADH + Dihydroxyacetone phosphate + Hydrogen Ion => NAD + Glycerol 3-phosphate; catalysed by Glycerol-3-phosphate dehydrogenase [NAD(+)], cytoplasmic (GPD1)
2. Octanoyl-CoA + Glycerol 3-phosphate => Coenzyme A + LPA(8:0/0:0); catalysed by Glycerol-3-phosphate acyltransferase 1, mitochondrial (GPAM)
3. LPA(8:0/0:0) + Tridecanoyl-CoA => Coenzyme A + PA(8:0/13:0); catalysed by 1-acyl-sn-glycerol-3-phosphate acyltransferase alpha (AGPAT1)
4. Water + PA(8:0/13:0) => DG(8:0/13:0/0:0) + Phosphate; catalysed by Phosphatidate phosphatase LPIN1 (LPIN1)
5. DG(8:0/13:0/0:0) + Decanoyl-CoA => Coenzyme A + TG(8:0/13:0/10:0); catalysed by Diacylglycerol O-acyltransferase 1 (DGAT1)

## Linked pathways
Glycolysis via Dihydroxyacetone phosphate

## Proteins
Glycerol-3-phosphate acyltransferase 1, mitochondrial (GPAM, Q9HCL2); Glycerol-3-phosphate dehydrogenase [NAD(+)], cytoplasmic (GPD1, P21695); 1-acyl-sn-glycerol-3-phosphate acyltransferase alpha (AGPAT1, Q99943); Diacylglycerol O-acyltransferase 1 (DGAT1, O75907); Phosphatidate phosphatase LPIN1 (LPIN1, Q14693)

## Metabolites
Coenzyme A; DG(8:0/13:0/0:0); Decanoyl-CoA; Dihydroxyacetone phosphate; Glycerol 3-phosphate; Hydrogen Ion; LPA(8:0/0:0); NAD; NADH; Octanoyl-CoA; PA(8:0/13:0); Phosphate; TG(8:0/13:0/10:0); Tridecanoyl-CoA; Water

## Summary
A triglyceride (TG, triacylglycerol, TAG, or triacylglyceride) is an ester derived from glycerol and three fatty acids. Triglycerides are the main constituents of body fat in humans and other animals, as well as vegetable fat. They are also present in the blood to enable the bidirectional transference of adipose fat and blood glucose from the liver, and are a major component of human skin oils. (Wikipedia) De novo biosynthesis of triglycerides is also known as the phosphatidic acid pathway, and it is mainly associated with the liver and adipose tissue. All membrane-localized enzymes are coloured dark green in the image. First, dihydroxyacetone phosphate (or glycerone phosphate) from glycolysis is used by the cytosolic enzyme glycerol-3-phosphate dehydrogenase [NAD(+)] to synthesize sn-glycerol 3-phosphate. Second, the mitochondrial outer membrane enzyme glycerol-3-phosphate acyltransferase esterifies an acyl-group to the sn-1 position of sn-glycerol 3-phosphate to form 1-acyl-sn-glycerol 3-phosphate (lysophosphatidic acid or LPA). The next three steps are localized to the endoplasmic reticulum membrane. The enzyme 1-acyl-sn-glycerol-3-phosphate acyltransferase converts LPA into phosphatidic acid (1,2-diacyl-sn-glycerol 3-phosphate) by esterifying an acyl-group to the sn-2 position of the glycerol backbone. Next, magnesium-dependent phosphatidate phosphatase catalyzes the conversion of phosphatidic acid into diacylglycerol. Last, the enzyme diacylglycerol O-acyltransferase synthesizes triacylglycerol from diacylglycerol and a fatty acyl-CoA.

## References
PMID 18238778, PMID 21873652, PMID 16214399, PMID 8944226, PMID 24549054, PMID 7772607, PMID 14702039, PMID 17974005